2-methyl-branched fatty acid beta-oxidation in an organism or community that the file does not name
Subsystem of Oscillatoria-nigro-viridis (paromita98/RECONSTRUCTION-OF-GENOME-SCALE-METABOLIC-MODEL), a genome-scale metabolic model of an organism or community that the file does not name. It holds 3 reactions.

1. Butanoate:CoA ligase (AMP-forming), EC 6.2.1.3
   ATP + CoA + Butyrate => PPi + H+ + AMP + Butyryl-CoA  (cytosol)

2. 3-Hydroxypropionyl-CoA hydro-lyase, EC 4.2.1.116
   3-Hydroxypropanoyl-CoA <=> H2O + Acrylyl-CoA  (cytosol)

3. Hexanoyl-CoA:(acceptor) 2,3-oxidoreductase, EC 1.3.8.1
   H+ + FAD + Hexanoyl-CoA <=> FADH2 + (2E)-Hexenoyl-CoA  (cytosol)